akk_GCF_000020225.1 (Zhangjyfree/fast-mic-manuscript): starch biosynthesis
Organism: an organism or community that the file does not name
11 reactions and 3 genes.

1. alpha-D-Glucose 1-phosphate 1,6-phosphomutase, EC 5.4.2.2
   Glucose-1-phosphate ⇌ D-glucose-6-phosphate  (cytosol)
   Genes: NC_010655_1_156
   KEGG R08639; MetaNetX MNXR102548

2. D-glucose-6-phosphate aldose-ketose-isomerase, EC 5.3.1.9
   D-glucose-6-phosphate ⇌ D-fructose-6-phosphate  (cytosol)
   Genes: NC_010655_1_1985
   KEGG R00771; MetaNetX MNXR106678

3. beta-D-Glucose 6-phosphate ketol-isomerase, EC 5.3.1.9
   beta-D-Glucose 6-phosphate ⇌ D-fructose-6-phosphate  (cytosol)
   Genes: NC_010655_1_1985

4. alpha-D-Glucose 6-phosphate ketol-isomerase, EC 5.3.1.9
   D-glucose-6-phosphate ⇌ beta-D-Glucose 6-phosphate  (cytosol)
   Genes: NC_010655_1_1985

5. alpha-D-glucose 1,6-phosphomutase, EC 5.4.2.2
   Glucose-1-phosphate ⇌ beta-D-Glucose 6-phosphate  (cytosol)
   Genes: NC_010655_1_156

6. D-Ribose 1,5-phosphomutase, EC 5.4.2.2
   Ribose 1-phosphate ⇌ ribose-5-phosphate  (cytosol)
   Genes: NC_010655_1_156
   MetaNetX MNXR106810

7. alpha-D-Hexose 1-phosphate 1,6-phosphomutase, EC 5.4.2.2
   alpha-D-Hexose 1-phosphate ⇌ alpha-D-Hexose 6-phosphate  (cytosol)
   Genes: NC_010655_1_156
   KEGG R03319; MetaNetX MNXR108091

8. 1,4-alpha-glucan branching enzyme (glycogen -> bglycogen), EC 2.4.1.18
   branching glycogen → Glycogen  (cytosol)
   Genes: NC_010655_1_1761

9. 1,4-alpha-glucan branching enzyme, EC 2.4.1.18
   Amylose ⇌ Glycogen  (cytosol)
   Genes: NC_010655_1_1761

10. D-Ribose 1,5-phosphomutase, EC 5.4.2.2
   Ribose 1-phosphate ⇌ alpha-D-Ribose 5-phosphate  (cytosol)
   Genes: NC_010655_1_156

11. alpha-D-Glucose 6-phosphate ketol-isomerase, EC 5.3.1.9
   6-O-phosphonato-alpha-D-glucopyranose ⇌ 6-O-phosphonato-beta-D-fructofuranose  (cytosol)
   Genes: NC_010655_1_1985